One subsystem of AGORA2 Bacillus cereus VDM006, a genome-scale metabolic model of Bacillus cereus VDM006, version 2.01: 15 reactions and 32 genes.

1. L-alanine dehydrogenase, EC 1.4.1.1
   L-alanine + Water + Nicotinamide adenine dinucleotide -> proton + Nicotinamide adenine dinucleotide - reduced + Ammonium + Pyruvate  (cytosol)
   Genes: 1085379.3.1092.peg or 1085379.3.5178.peg

2. ala-L[c]:3-oxopropanoate aminotransferase, EC 2.6.1.18
   2-methyl-3-oxopropanoate + L-alanine <-> (S)-3-aminoisobutyric acid + Pyruvate  (cytosol)
   Genes: WP_016131395.1 or WP_016112581.1
   MetaNetX MNXR6030

3. Alanine Racemase, EC 5.1.1.1
   L-alanine <-> D-alanine  (cytosol)
   Genes: 1085379.3.735.peg or 1085379.3.2524.peg
   Rhea 20252; KEGG R00401; MetaNetX MNXR95693

4. D-alanine--D-alanine ligase (EC 6.3.2.4)
   2 D-alanine + ATP -> ADP + D-Alanyl-D-alanine + proton + hydrogenphosphate  (cytosol)
   MetaNetX MNXR614

5. D-Amino acid dehydrogenase, EC 1.4.99.1
   D-alanine + Flavin adenine dinucleotide oxidized + Water -> Flavin adenine dinucleotide reduced + Ammonium + Pyruvate  (cytosol)
   Genes: WP_016114951.1 or KOW_RS11845
   MetaNetX MNXR82105

6. D-Aspartate:2-oxoglutarate aminotransferase
   4-hydroxy-2-oxoglutarate(2-) + D-aspartate <-> erythro-4-hydroxy-L-glutamate(1-) + Oxaloacetate  (cytosol)
   Genes: WP_016131395.1 or WP_016112581.1

7. Aspartate Transaminase, EC 2.6.1.1
   2-Oxoglutarate + L-aspartate <-> L-glutamate + Oxaloacetate  (cytosol)
   Genes: 1085379.3.1964.peg or 1085379.3.2911.peg or 1085379.3.2920.peg or 1085379.3.2955.peg or 1085379.3.3317.peg or 1085379.3.3618.peg or 1085379.3.3888.peg or 1085379.3.5449.peg
   Rhea 21827; KEGG R00355; MetaNetX MNXR96079

8. N-Acetyl-L-Aspartate Amidohydrolase, EC 3.5.1.15
   N-acetyl-L-aspartate(2-) + Water -> Acetate + L-aspartate  (cytosol)
   Genes: KOW_RS10625 or KOW_RS02555
   MetaNetX MNXR101806

9. Argininosuccinate Synthase, EC 6.3.4.5
   L-aspartate + ATP + L-citrulline -> AMP + N(omega)-(L-Arginino)succinate + proton + Diphosphate  (cytosol)
   Genes: 1085379.3.5186_23.peg
   Rhea 10935; KEGG R01954; MetaNetX MNXR95949

10. Argininosuccinate Lyase, EC 4.3.2.1
   N(omega)-(L-Arginino)succinate <-> L-arginine + Fumarate  (cytosol)
   Genes: 1085379.3.4047_26.peg or 1085379.3.5185_26.peg or 1085379.3.771_25.peg
   Rhea 24023; KEGG R01086; MetaNetX MNXR95948

11. Asparagine Synthase (Glutamine-Hydrolysing), EC 6.3.5.4
   L-aspartate + ATP + L-glutamine + Water -> AMP + L-asparagine + L-glutamate + proton + Diphosphate  (cytosol)
   Genes: 1085379.3.1562_11.peg or 1085379.3.2650_11.peg or 1085379.3.278_11.peg
   Rhea 12231; KEGG R00578; MetaNetX MNXR96059

12. L-Asparagine Amidohydrolase / Cyanoamino Acid Metabolism / Nitrogen Metabolism Ec:3.5.1.1 Ec:3.5.1.38
   L-asparagine + Water -> L-aspartate + Ammonium  (cytosol)
   Genes: 1085379.3.1907_15.peg
   MetaNetX MNXR81754

13. asparagine synthetase, EC 6.3.1.1
   L-aspartate + ATP + Ammonium -> AMP + L-asparagine + proton + Diphosphate  (cytosol)
   Genes: 1085379.3.2202.peg
   MetaNetX MNXR81756

14. L Aspartate ammonia ligase ADP forming, irreversible
   L-aspartate + ATP + Ammonium -> ADP + L-asparagine + proton + hydrogenphosphate  (cytosol)
   Genes: WP_016114152.1

15. L-aspartase, EC 4.3.1.1
   L-aspartate -> Fumarate + Ammonium  (cytosol)
   Genes: WP_016113080.1 or KOW_RS03255 or KOW_RS08435 or WP_016114326.1
   Rhea 16604; KEGG R00490; MetaNetX MNXR96099

Genes: 1085379.3.1092.peg, 1085379.3.5178.peg, 1085379.3.735.peg, 1085379.3.2524.peg, 1085379.3.4047_26.peg, 1085379.3.5185_26.peg, 1085379.3.771_25.peg, 1085379.3.5186_23.peg, 1085379.3.1562_11.peg, 1085379.3.2650_11.peg, 1085379.3.278_11.peg, 1085379.3.2202.peg, WP_016114152.1, WP_016113080.1, KOW_RS03255, KOW_RS08435, WP_016114326.1, 1085379.3.1964.peg, 1085379.3.2911.peg, 1085379.3.2920.peg, 1085379.3.2955.peg, 1085379.3.3317.peg, 1085379.3.3618.peg, 1085379.3.3888.peg, 1085379.3.5449.peg, WP_016114951.1, KOW_RS11845, WP_016131395.1, WP_016112581.1, KOW_RS10625, KOW_RS02555, 1085379.3.1907_15.peg

Subsystem: Alanine and aspartate metabolism